Phenylalanine metabolism in Escherichia coli DEC7A
Subsystem of AGORA2 Escherichia coli DEC7A, a genome-scale metabolic model of Escherichia coli DEC7A, version 2.01. It holds 34 reactions and 39 genes.

- 3-hydroxycinnamic acid + H+ + NADH + O2 => 2,3-dihydroxicinnamic acid + H2O + NAD+ in the cytosol. 3-hydroxycinnamate hydroxylase (EC 1.14.13.-), encoded by ECDEC7A_RS20385.
- 2,3-dihydroxicinnamic acid + O2 => H+ + 2-hydroxy-6-ketononatrienedioate in the cytosol. 2,3-dihydroxycinnamate 1,2-dioxygenase (EC 1.13.11.16), encoded by ECDEC7A_RS20380.
- H2O + 2-hydroxy-6-ketononatrienedioate => Fumarate + H+ + 2-Oxopent-4-enoate in the cytosol. 2-hydroxy-6-ketononotrienedioate hydrolase (EC 3.7.1.14), encoded by ECDEC7A_RS20375.
- H2O + 2-Oxopent-4-enoate => 4-Hydroxy-2-oxopentanoate in the cytosol. 2-oxopent-4-enoate hydratase (EC 4.2.1.80), encoded by WP_000160734.1 or ECDEC7A_RS20370.
- 4-Hydroxy-2-oxopentanoate => Acetaldehyde + Pyruvate in the cytosol. 4-hydroxy-2-oxopentanoate aldolase (EC 4.1.3.39), encoded by (ECDEC7A_RS20360 or WP_001013499.1) or (ECDEC7A_RS20360 or WP_001013499.1).
- 3-(3-hydroxy-phenyl)propionate + H+ + NADH + O2 => 3-(2,3-Dihydroxyphenyl)propanoate + H2O + NAD+ in the cytosol. 3-(3-hydroxy-phenyl)propionate hydroxylase (EC 1.14.13.-), encoded by ECDEC7A_RS20385.
- 3-(2,3-Dihydroxyphenyl)propanoate + O2 => H+ + 2-Hydroxy-6-oxonona-2,4-diene-1,9-dioate in the cytosol. 2,3-dihydroxypheylpropionate 1,2-dioxygenase (EC 1.13.11.16), encoded by ECDEC7A_RS20380.
- H2O + 2-Hydroxy-6-oxonona-2,4-diene-1,9-dioate => H+ + 2-Oxopent-4-enoate + Succinate in the cytosol. 2-hydroxy-6-ketonona-2,4-dienedioic acid hydrolase (EC 3.7.1.-), encoded by ECDEC7A_RS20375.
- trans-Cinnamate + H+ + NADH + O2 => cis-3-(3-carboxyethenyl)-3,5-cyclohexadiene-1,2-diol + NAD+ in the cytosol. Cinnamate dioxygenase (EC 1.14.12.19, 1.14.12.-), encoded by ECDEC7A_RS09675 or ECDEC7A_RS09670.
- cis-3-(3-carboxyethenyl)-3,5-cyclohexadiene-1,2-diol + NAD+ => 2,3-dihydroxicinnamic acid + H+ + NADH in the cytosol. 2,3-dihydroxycinnamate dehydrogenase (EC 1.3.1.87), encoded by ECDEC7A_RS09660.
- D-Erythrose 4-phosphate + H2O + Phosphoenolpyruvate => 2-Dehydro-3-deoxy-D-arabino-heptonate 7-phosphate + phosphate in the cytosol. 3-deoxy-D-arabino-heptulosonate 7-phosphate synthetase (EC 4.1.2.15), encoded by unknown gene and (ECDEC7A_RS18555 or ECDEC7A_RS09365 or ECDEC7A_RS13930) and unknown gene.
- 2-Dehydro-3-deoxy-D-arabino-heptonate 7-phosphate => 3-Dehydroquinate + phosphate in the cytosol. 3-dehydroquinate synthase (EC 4.2.3.4), encoded by ECDEC7A_RS05110 or WP_000439850.1.
- 3-Dehydroquinate => 3-Dehydroshikimate + H2O in the cytosol. 3-dehydroquinate dehydratase, irreversible (EC 4.2.1.10), encoded by ECDEC7A_RS13990.
- 3-Dehydroshikimate + H+ + NADPH <=> NADP+ + Shikimate in the cytosol. shikimate dehydrogenase (EC 1.1.1.25), encoded by ECDEC7A_RS05625 or ECDEC7A_RS13995 or WP_000451239.1 or WP_000383469.1.
- NAD+ + Shikimate <=> 3-Dehydroshikimate + H+ + NADH in the cytosol. shikimate:NAD+ 3-oxidoreductase, encoded by WP_000383469.1.
- ATP + Shikimate => ADP + H+ + Shikimate 5-phosphate in the cytosol. shikimate kinase (EC 2.7.1.71), encoded by 868165.3.4068_1.peg.
- Phosphoenolpyruvate + Shikimate 5-phosphate <=> 5-O-(1-Carboxyvinyl)-3-phosphoshikimate + phosphate in the cytosol. 3-phosphoshikimate 1-carboxyvinyltransferase (EC 2.5.1.19), encoded by 868165.3.1289_6.peg.
- 5-O-(1-Carboxyvinyl)-3-phosphoshikimate => chorismate + phosphate in the cytosol. chorismate synthase (EC 4.2.3.5), encoded by 868165.3.2875_9.peg or 868165.3.2876_9.peg.
- chorismate => Prephenate in the cytosol. chorismate mutase (EC 5.4.99.5), encoded by 868165.3.3135_10_13.peg or 868165.3.3136_10_23.peg.
- L-Arogenate + 2-Oxoglutarate <=> L-glutamate + Prephenate in the cytosol. L-arogenate aminotransferase, encoded by WP_001297164.1 or ECDEC7A_RS06630.
- 2 L-dopa + 2 2-Oxoglutarate <=> 2 3-(4-hydroxyphenyl)pyruvate + 2 L-glutamate + O2 in the cytosol. 3,4-Dihydroxy-L-phenylalanine:2-oxoglutarate aminotransferase, encoded by WP_000057147.1.
- 2-Oxoglutarate + L-phenylalanine <=> L-glutamate + keto-phenylpyruvate in the cytosol. Phenylalanine Transaminase (EC 2.6.1.1, 2.6.1.42, 2.6.1.5, 2.6.1.57, 2.6.1.58, 2.6.1.9), encoded by 868165.3.1309_21.peg or 868165.3.1839_21.peg or 868165.3.2547_20.peg or 868165.3.4866_16.peg.
- L-Arogenate + Oxaloacetate <=> L-aspartate + Prephenate in the cytosol. L-arogenate:2-oxoglutarate aminotransferase (EC 2.6.1.57), encoded by 868165.3.1309_21.peg or 868165.3.1839_21.peg or 868165.3.2547_20.peg or 868165.3.4866_16.peg.
- H+ + Prephenate => CO2 + H2O + keto-phenylpyruvate in the cytosol. prephenate dehydratase (EC 4.2.1.51), encoded by 868165.3.3135_10_13.peg.
- NADP+ + Quinate <=> 3-Dehydroquinate + H+ + NADPH in the cytosol. L-quinate:NADP+ 3-oxidoreductase, encoded by WP_000383469.1.
- NAD+ + Quinate <=> 3-Dehydroquinate + H+ + NADH in the cytosol. Quinate:NAD+ 5-oxidoreductase, encoded by WP_000383469.1.
- H+ + Melilotate + NADH + O2 => 3-(2,3-Dihydroxyphenyl)propanoate + H2O + NAD+ in the cytosol. Melilotate 3-monooxygenase (EC 1.14.13.4), encoded by ECDEC7A_RS20385.
- H+ + L-phenylalanine => CO2 + 2-phenylethanamine in the cytosol. L-Phenylalanine Carboxy-Lyase (EC 4.1.1.28, 4.1.1.53), encoded by ECDEC7A_RS01955 or WP_001005579.1.
- H+ + NADH + O2 + Phenylpropanoate => cis-3-(3-carboxyethyl)-3,5-cyclohexadiene-1,2-diol + NAD+ in the cytosol. Phenylpropanoate Dioxygenase (EC 1.14.12.19), encoded by ECDEC7A_RS09675 or ECDEC7A_RS09670 or (ECDEC7A_RS09655 and ECDEC7A_RS09665).
- cis-3-(3-carboxyethyl)-3,5-cyclohexadiene-1,2-diol + NAD+ => 3-(2,3-Dihydroxyphenyl)propanoate + H+ + NADH in the cytosol. 2,3-dihydroxyphenylpropionate dehydrogenase (EC 1.3.1.87), encoded by ECDEC7A_RS09660.
- H2O + NAD+ + phenylacetaldehyde => 2 H+ + NADH + phenylacetate in the cytosol. Phenylacetaldehyde:NAD+ Oxidoreductase Phenylalanine Metabolism Styrene Degradation (EC 1.2.1.5), encoded by ECDEC7A_RS15510.
- ATP + CoA + phenylacetate => AMP + phenylacetyl-CoA(4-) + Diphosphate in the cytosol. Phenylacetate Coenzyme A Ligase (EC 6.2.1.30), encoded by ECDEC7A_RS15445.
- H2O + O2 + phenylacetyl-CoA(4-) => cis-dihydrodiol derivative of phenylacetyl-CoA in the cytosol. predicted multicomponent oxygenase/reductase subunit for phenylacetic acid degradation (EC 1.14.13.149), no gene assigned.
- CoA + cis-dihydrodiol derivative of phenylacetyl-CoA + H2O => Acetyl-CoA + 3-hydroxyadipyl-CoA in the cytosol. Beta-ketoadipyl-CoA thiolase (EC 2.3.1.16), no gene assigned.